AGORA2 Staphylococcus aureus M1510: Butanoate metabolism
Organism: Staphylococcus aureus M1510
5 reactions and 5 genes.

1. acetolactate decarboxylase (ACLDC), EC 4.1.1.5
   (S)-2-Acetolactate + H+ -> (R)-Acetoin + CO2  (cytosol)
   Genes: WWS_RS15205 or WWS_RS17115

2. acetoin dehydrogenase complex (ACTNDH), EC 2.3.1.190
   (R)-Acetoin + CoA + NAD+ <-> Acetaldehyde + Acetyl-CoA + H+ + NADH  (cytosol)

3. R R butanediol dehydrogenase (BTDD_RR), EC 1.1.1.4
   R R 2 3 Butanediol + NAD+ <-> (R)-Acetoin + H+ + NADH  (cytosol)
   Genes: WWS_RS04525

4. acyl-CoA dehydrogenase (butanoyl-CoA) (ACOAD1), EC 1.3.8.1
   crotonoyl-CoA(4-) + H+ + NADH <-> Butanoyl-CoA + NAD+  (cytosol)
   Genes: WWS_RS15575 or WWS_RS04765

5. acyl-CoA dehydrogenase (hexanoyl-CoA) (ACOAD2), EC 1.3.8.1
   H+ + trans-Hex-2-enoyl-CoA + NADH <-> Hexanoyl-CoA (n-C6:0CoA) + NAD+  (cytosol)
   Genes: WWS_RS15575 or WWS_RS04765

Genes: WWS_RS15205, WWS_RS17115, WWS_RS15575, WWS_RS04765, WWS_RS04525